One subsystem of 495.31 (emmamglass/Bacterial_Pathogens_GENRE_Database), a genome-scale metabolic model of Neisseria elongata: 4 reactions and 3 genes.
The model file names no subsystems; reactions are grouped by the subsystem or pathway that their identifiers have in BiGG, VMH, KEGG or MetaCyc, so a group may be only a fragment of its pathway.
Identifiers like lxy:O159_27230 are KEGG genes, often of other species, which seem to stand in for this genome's matching genes.

1. Beta-D-Glucosyl-2-Coumarinate Glucohydrolase, EC 3.2.1.21
   beta-D-Glucosyl-2-coumarinate + H2O <=> beta-D-Glucose + 2-Coumarinate  (cytosol)
   Genes: lxy:O159_27230

2. S-Adenosyl-L-Methionine:Caffeoyl-Coa 3-O-Methyltransferase, EC 2.1.1.104
   5-Hydroxyferuloyl-CoA + S-Adenosyl-L-methionine <=> Sinapoyl-CoA + S-Adenosyl-homocysteine + H+  (cytosol)
   Genes: npu:Npun_R3683

3. phenylacrylic acid decarboxylase, EC 4.1.1.-
   4-Coumarate + H+ => 4-Vinylphenol + CO2  (cytosol)
   Genes: nel:NELON_00495

4. rxn02415, EC 4.1.1.-
   Caffeate + H+ => 3,4-Dihydroxystyrene + CO2  (cytosol)
   Genes: nel:NELON_00495

Genes: lxy:O159_27230, npu:Npun_R3683, nel:NELON_00495

Subsystem: Phenylpropanoid biosynthesis